Path2Models BMID000000140324: Pyruvate metabolism
Organism: Thermoproteus uzoniensis (strain 768-20)
25 reactions and 50 genes.
The model assigns no subsystems; reactions are grouped by the KEGG pathway of their KEGG reaction, so a group may be only a fragment of its pathway. Arrows are two-way because the pipeline did not curate directions.

- CoA + acetoacetyl-CoA(4-) <=> 2 acetyl-CoA(4-) in the intracellular. Acetyl-CoA:acetyl-CoA C-acetyltransferase (EC 2.3.1.16, 2.3.1.9), encoded by TUZN_RS00965 or TUZN_RS00970 or TUZN_RS01915 or TUZN_RS03300 or TUZN_RS03335 or TUZN_RS04515 or TUZN_RS05650.
- dihydrolipoylprotein + acetyl-CoA(4-) <=> CoA + [Dihydrolipoyllysine-residue acetyltransferase] S-acetyldihydrolipoyllysine in the intracellular. acetyl-CoA:enzyme N6-(dihydrolipoyl)lysine S-acetyltransferase (EC 2.3.1.12), encoded by TUZN_RS04930 or TUZN_RS01265 or TUZN_RS04920 or lpdA or TUZN_RS04750 or TUZN_RS04755 or TUZN_RS04760 or TUZN_RS06980 or TUZN_RS06985 or TUZN_RS06990 or porB or TUZN_RS08320 or TUZN_RS08325 or TUZN_RS08330 or TUZN_RS08335.
- H(+) + [Dihydrolipoyllysine-residue acetyltransferase] S-acetyldihydrolipoyllysine + Thiamine diphosphate <=> 2-Hydroxyethyl-ThPP + Enzyme N6-(lipoyl)lysine in the intracellular. R03270 (EC 1.2.4.1), encoded by TUZN_RS04920 or TUZN_RS01265 or TUZN_RS04930 or lpdA or TUZN_RS04750 or TUZN_RS04755 or TUZN_RS04760 or TUZN_RS06980 or TUZN_RS06985 or TUZN_RS06990 or porB or TUZN_RS08320 or TUZN_RS08325 or TUZN_RS08330 or TUZN_RS08335.
- H(+) + H(+) + pyruvate + Thiamine diphosphate <=> CO(2) + 2-Hydroxyethyl-ThPP in the intracellular. pyruvate:thiamin diphosphate acetaldehydetransferase (decarboxylating) (EC 1.2.4.1, 2.2.1.6, 4.1.1.1), encoded by TUZN_RS04920 or ilvB or TUZN_RS06240 or TUZN_RS01265 or TUZN_RS04930 or lpdA or TUZN_RS04750 or TUZN_RS04755 or TUZN_RS04760 or TUZN_RS06980 or TUZN_RS06985 or TUZN_RS06990 or porB or TUZN_RS08320 or TUZN_RS08325 or TUZN_RS08330 or TUZN_RS08335.
- H(+) + CO(2) + reduced ferredoxin + acetyl-CoA(4-) <=> CoA + oxidized ferredoxin + pyruvate in the intracellular. pyruvate:ferredoxin 2-oxidoreductase (CoA-acetylating) (EC 1.2.7.-, 1.2.7.1), encoded by TUZN_RS04750 or TUZN_RS04755 or TUZN_RS04760 or TUZN_RS06980 or TUZN_RS06985 or TUZN_RS06990 or porB or TUZN_RS08320 or TUZN_RS08325 or TUZN_RS08330 or TUZN_RS08335 or TUZN_RS01265 or TUZN_RS04920 or TUZN_RS04930 or lpdA.
- pyruvate + ATP <=> H(+) + ADP + phosphoenolpyruvate in the intracellular. ATP:pyruvate 2-O-phosphotransferase (EC 2.7.1.40), encoded by pyk or TUZN_RS10550 or ppsA.
- H(+) + oxaloacetate + phosphate <=> CO(2) + H2O + phosphoenolpyruvate in the intracellular. phosphate:oxaloacetate carboxy-lyase (adding phosphate;phosphoenolpyruvate-forming) (EC 4.1.1.31), encoded by ppcA or ppcA.
- NAD(+) + (S)-malate <=> NADH(2-) + CO(2) + pyruvate in the intracellular. (S)-malate:NAD+ oxidoreductase (decarboxylating) (EC 1.1.1.38, 1.1.1.39, 1.1.1.40, 4.1.1.3), encoded by TUZN_RS09830.
- CO(2) + ADP + phosphoenolpyruvate <=> ATP + oxaloacetate in the intracellular. ATP:oxaloacetate carboxy-lyase (transphosphorylating;phosphoenolpyruvate-forming) (EC 4.1.1.49), encoded by ppcA or ppcA.
- H(+) + NADH(2-) + oxaloacetate <=> NAD(+) + (S)-malate in the intracellular. (S)-malate:NAD+ oxidoreductase (EC 1.1.1.299, 1.1.1.37, 1.1.1.38), encoded by TUZN_RS10355.
- H2O + fumarate(2-) <=> (S)-malate in the intracellular. (S)-malate hydro-lyase (fumarate-forming) (EC 4.2.1.2), encoded by TUZN_RS04865 or TUZN_RS08410 or TUZN_RS08415.
- H2O + acetyl-CoA(4-) + glyoxylate <=> H(+) + CoA + (S)-malate in the intracellular. acetyl-CoA:glyoxylate C-acetyltransferase (thioester-hydrolysing, carboxymethyl-forming) (EC 2.3.3.9, 4.1.3.2), encoded by TUZN_RS02440.
- H(+) + oxaloacetate + NADPH <=> NADP(+) + (S)-malate in the intracellular. (S)-malate:NADP+ oxidoreductase (EC 1.1.1.299, 1.1.1.82), encoded by TUZN_RS10355.
- H(+) + NADH(2-) + Enzyme N6-(lipoyl)lysine <=> dihydrolipoylprotein + NAD(+) in the intracellular. enzyme N6-(dihydrolipoyl)lysine:NAD+ oxidoreductase (EC 1.8.1.4), encoded by TUZN_RS01265 or lpdA or TUZN_RS00380 or TUZN_RS00385 or TUZN_RS08455 or TUZN_RS08460 or TUZN_RS04920 or TUZN_RS04930 or TUZN_RS04750 or TUZN_RS04755 or TUZN_RS04760 or TUZN_RS06980 or TUZN_RS06985 or TUZN_RS06990 or porB or TUZN_RS08320 or TUZN_RS08325 or TUZN_RS08330 or TUZN_RS08335.
- H(+) + oxaloacetate + GTP <=> CO(2) + GDP(2-) + phosphoenolpyruvate in the intracellular. GTP:oxaloacetate carboxy-lyase (adding GTP;phosphoenolpyruvate-forming) (EC 4.1.1.32), encoded by ppcA or ppcA.
- H(+) + CO(2) + phosphoenolpyruvate + IDP <=> ITP(3-) + oxaloacetate in the intracellular. ITP:oxaloacetate carboxy-lyase (adding ITP; phosphoenolpyruvate-forming) (EC 4.1.1.32, 4.1.1.49), encoded by ppcA or ppcA.
- pyruvate + ATP + phosphate <=> H(+) + diphosphate(3-) + AMP + phosphoenolpyruvate in the intracellular. ATP:pyruvate,phosphate phosphotransferase (EC 2.7.9.1), encoded by ppdK.
- H2O + pyruvate + ATP <=> 2 H(+) + AMP + phosphoenolpyruvate + phosphate in the intracellular. ATP:pyruvate,water phosphotransferase (EC 2.7.9.2), encoded by ppsA or pyk.
- pyruvate + ribonucleoside triphosphate <=> ribonucleoside diphosphate + phosphoenolpyruvate in the intracellular. NTP:pyruvate O2-phosphotransferase (EC 2.7.1.40), encoded by pyk or ppsA.
- H(+) + acetate + ATP <=> diphosphate(3-) + acetyl AMP in the intracellular. ATP:acetate adenylyltransferase (EC 6.2.1.1), encoded by TUZN_RS00960 or acs or TUZN_RS10430.
- H(+) + AMP + acetyl-CoA(4-) <=> CoA + acetyl AMP in the intracellular. acetyl adenylate:CoA acetyltransferase (EC 6.2.1.1), encoded by TUZN_RS00960 or acs or TUZN_RS10430.
- CoA + pyruvate <=> acetyl-CoA(4-) + formate in the intracellular. Acetyl-CoA:formate C-acetyltransferase (EC 1.97.1.4, 2.3.1.54), encoded by TUZN_RS01265 or TUZN_RS04750 or TUZN_RS04755 or TUZN_RS04760 or TUZN_RS04920 or TUZN_RS04930 or lpdA or TUZN_RS06980 or TUZN_RS06985 or TUZN_RS06990 or porB or TUZN_RS08320 or TUZN_RS08325 or TUZN_RS08330 or TUZN_RS08335.
- H2O + acetyl-CoA(4-) + 3-methyl-2-oxobutanoate <=> H(+) + CoA + (2S)-2-isopropylmalate(2-) in the intracellular. acetyl-CoA:3-methyl-2-oxobutanoate C-acetyltransferase (thioester-hydrolysing, carboxymethyl-forming) (EC 2.3.3.13, 4.1.3.12), encoded by cimA or lysS or TUZN_RS06310.
- CoA + acetate + ATP <=> acetyl-CoA(4-) + ADP + phosphate in the intracellular. Acetate:CoA ligase (ADP-forming) (EC 6.2.1.13), encoded by TUZN_RS00960 or acs or TUZN_RS10430.
- succinate(2-) + Ubiquinone <=> Ubiquinol + fumarate(2-) in the intracellular. Succinate:ubiquinone oxidoreductase (EC 1.3.5.1), encoded by TUZN_RS02900 or TUZN_RS02905 or TUZN_RS02910 or TUZN_RS04540 or TUZN_RS04545.